Fatty acid biosynthesis in Prochlorococcus marinus str. MIT 9515
Subsystem of KBase model GCF_000015665.1, a genome-scale metabolic model of Prochlorococcus marinus str. MIT 9515. It holds 29 reactions and 10 genes.
The model file names no subsystems; reactions are grouped by the subsystem or pathway that their identifiers have in BiGG, VMH, KEGG or MetaCyc, so a group may be only a fragment of its pathway.

1. biotin-carboxyl-carrier-protein:carbon-dioxide ligase (ADP-forming), EC 6.3.4.14
   ATP + H2CO3 + Holo-[carboxylase] ⇌ ADP + Phosphate + H+ + Carboxybiotin-carboxyl-carrier protein  (cytosol)
   Genes: accC [P9515_RS00335] and accB [P9515_RS00135]

2. Dodecanoyl-[acyl-carrier protein]:malonyl-CoA C-acyltransferase(decarboxylating, oxoacyl- and enoyl-reducing), EC 1.3.1.9, 2.3.1.86
   NADH + 2 H+ + (2E)-Dodecenoyl-[acp] → NAD + Dodecanoyl-ACP  (cytosol)
   Genes: fabI [P9515_RS01555]

3. dodecanoyl-[acyl-carrier-protein]:malonyl-[acyl-carrier-protein] C-acyltransferase (decarboxylating), EC 2.3.1.179, 2.3.1.180, 2.3.1.41
   Dodecanoyl-ACP + Malonyl-acyl-carrierprotein- → CO2 + 3-oxotetradecanoyl-acp + ACP  (cytosol)
   Genes: fabF [P9515_RS08620] and P9515_RS00800

4. (3R)-3-Hydroxytetradecanoyl-[acyl-carrier-protein]:NADP+ oxidoreductase, EC 1.1.1.100, 2.3.1.85, 2.3.1.86
   NADP + HMA ⇌ NADPH + 3-oxotetradecanoyl-acp  (cytosol)
   Genes: P9515_RS03465 and fabG [P9515_RS02550] and P9515_RS02085

5. [Acyl-carrier-protein] acetyltransferase
   CoA + H+ + hexadecanoyl-acp ⇌ Palmitoyl-CoA + ACP  (cytosol)
   Genes: fabD [P9515_RS00805]

6. Malonyl-CoA:[acyl-carrier-protein] S-malonyltransferase, EC 2.3.1.39, 2.3.1.85, 2.3.1.86
   H+ + Malonyl-CoA + ACP ⇌ CoA + Malonyl-acyl-carrierprotein-  (cytosol)
   Genes: fabD [P9515_RS00805]

7. butyryl-[acyl-carrier protein]:malonyl-[acyl-carrier-protein] C-acyltransferase (decarboxylating), EC 2.3.1.179, 2.3.1.180, 2.3.1.41
   Butyryl-ACP + Malonyl-acyl-carrierprotein- → CO2 + 3-Oxohexanoyl-[acp] + ACP  (cytosol)
   Genes: fabF [P9515_RS08620] and P9515_RS00800

8. (3R)-3-Hydroxyhexanoyl-[acyl-carrier-protein]:NADP+ oxidoreductase, EC 1.1.1.100, 2.3.1.85, 2.3.1.86
   NADP + D-3-Hydroxyhexanoyl-[acp] ⇌ NADPH + 3-Oxohexanoyl-[acp]  (cytosol)
   Genes: P9515_RS03465 and fabG [P9515_RS02550] and P9515_RS02085

9. acetyl-CoA:[acyl-carrier-protein] S-acetyltransferase, EC 2.3.1.179, 2.3.1.180, 2.3.1.38
   Acetyl-CoA + ACP ⇌ CoA + Acetyl-ACP  (cytosol)
   Genes: fabF [P9515_RS08620] and P9515_RS00800

10. Acyl-[acyl-carrier-protein]:malonyl-[acyl-carrier-protein] C-acyltransferase (decarboxylating), EC 2.3.1.179, 2.3.1.180, 2.3.1.41
   Malonyl-acyl-carrierprotein- + Acetyl-ACP → CO2 + Acetoacetyl-ACP + ACP  (cytosol)
   Genes: fabF [P9515_RS08620] and P9515_RS00800

11. (3R)-3-Hydroxybutanoyl-[acyl-carrier protein]:NADP+ oxidoreductase, EC 1.1.1.100, 2.3.1.85, 2.3.1.86
   NADP + (R)-3-Hydroxybutanoyl-[acyl-carrier protein] ⇌ NADPH + Acetoacetyl-ACP  (cytosol)
   Genes: P9515_RS03465 and fabG [P9515_RS02550] and P9515_RS02085

12. fatty-acyl-ACP synthase (n-C14:0ACP), mitochondrial
   H2O + 2 NADP + CO2 + Myristoyl-ACP + ACP → 2 NADPH + 2 H+ + Dodecanoyl-ACP + Malonyl-acyl-carrierprotein-  (cytosol)

13. hexanoyl-[acyl-carrier protein]:malonyl-[acyl-carrier-protein] C-acyltransferase (decarboxylating), EC 2.3.1.179, 2.3.1.180, 2.3.1.41
   H+ + Hexanoyl-ACP + Malonyl-acyl-carrierprotein- → CO2 + 3-oxooctanoyl-acp + ACP  (cytosol)
   Genes: fabF [P9515_RS08620] and P9515_RS00800

14. (3R)-3-Hydroxyoctanoyl-[acyl-carrier-protein]:NADP+ oxidoreductase, EC 1.1.1.100, 2.3.1.85, 2.3.1.86
   NADP + (R)-3-Hydroxyoctanoyl-[acyl-carrier protein] ⇌ NADPH + H+ + 3-oxooctanoyl-acp  (cytosol)
   Genes: P9515_RS03465 and P9515_RS02085 and fabG [P9515_RS02550]

15. Decanoyl-[acyl-carrier protein]:malonyl-[acyl-carrier-protein] C-acyltransferase (decarboxylating), EC 2.3.1.179, 2.3.1.180, 2.3.1.41
   Decanoyl-ACP + Malonyl-acyl-carrierprotein- → CO2 + 3-oxododecanoyl-acp + ACP  (cytosol)
   Genes: fabF [P9515_RS08620] and P9515_RS00800

16. (3R)-3-Hydroxydodecanoyl-[acyl-carrier-protein]:NADP+ oxidoreductase, EC 1.1.1.100, 2.3.1.85, 2.3.1.86
   NADP + D-3-Hydroxydodecanoyl-[acp] ⇌ NADPH + 3-oxododecanoyl-acp  (cytosol)
   Genes: P9515_RS03465 and fabG [P9515_RS02550] and P9515_RS02085

17. Tetradecanoyl-[acyl-carrier protein]:malonyl-[acyl-carrier-protein] C-acyltransferase (decarboxylating), EC 2.3.1.179, 2.3.1.180, 2.3.1.41
   Myristoyl-ACP + Malonyl-acyl-carrierprotein- → CO2 + 3-oxohexadecanoyl-acp + ACP  (cytosol)
   Genes: fabF [P9515_RS08620] and P9515_RS00800

18. (3R)-3-Hydroxypalmitoyl-[acyl-carrier-protein]:NADP+ oxidoreductase, EC 1.1.1.100, 2.3.1.85, 2.3.1.86
   NADP + R-3-hydroxypalmitoyl-acyl-carrierprotein- ⇌ NADPH + 3-oxohexadecanoyl-acp  (cytosol)
   Genes: P9515_RS03465 and fabG [P9515_RS02550] and P9515_RS02085

19. Octanoyl-[acyl-carrier protein]:malonyl-[acyl-carrier-protein] C-acyltransferase (decarboxylating), EC 2.3.1.179, 2.3.1.180, 2.3.1.41
   Octanoyl-ACP + Malonyl-acyl-carrierprotein- → CO2 + 3-oxodecanoyl-acp + ACP  (cytosol)
   Genes: fabF [P9515_RS08620] and P9515_RS00800

20. (3R)-3-Hydroxydecanoyl-[acyl-carrier-protein]:NADP+ oxidoreductase, EC 1.1.1.100, 2.3.1.85, 2.3.1.86
   NADP + (R)-3-Hydroxydecanoyl-[acyl-carrier protein] ⇌ NADPH + H+ + 3-oxodecanoyl-acp  (cytosol)
   Genes: P9515_RS03465 and P9515_RS02085 and fabG [P9515_RS02550]

21. Decanoyl-[acyl-carrier protein]:malonyl-CoA C-acyltransferase(decarboxylating, oxoacyl- and enoyl-reducing), EC 1.3.1.9, 2.3.1.86
   NADH + 2 H+ + (2E)-Decenoyl-[acp] → NAD + Decanoyl-ACP  (cytosol)
   Genes: fabI [P9515_RS01555]

22. Butyryl-[acyl-carrier protein]:malonyl-CoA C-acyltransferase(decarboxylating, oxoacyl- and enoyl-reducing), EC 1.3.1.9, 2.3.1.86
   NADH + 2 H+ + But-2-enoyl-[acyl-carrier protein] → NAD + Butyryl-ACP  (cytosol)
   Genes: fabI [P9515_RS01555]

23. rxn07579, EC 1.3.1.-, 1.3.1.9
   NADH + H+ + (2E)-Octadecenoyl-[acp] ⇌ NAD + Stearoyl-[acyl-carrier protein]  (cytosol)
   Genes: fabI [P9515_RS01555]

24. fatty-acid--CoA ligase (hexadecenoate), peroxisomal
   ATP + CoA + hexadecenoate → PPi + AMP + Hexadecenoyl-CoA  (cytosol)
   Genes: P9515_RS02290

25. Octanoyl-[acyl-carrier protein]:malonyl-CoA C-acyltransferase(decarboxylating, oxoacyl- and enoyl-reducing), EC 1.3.1.9, 2.3.1.86
   NADH + H+ + (2E)-Octenoyl-[acp] → NAD + Octanoyl-ACP  (cytosol)
   Genes: fabI [P9515_RS01555]

26. Palmitate:CoA ligase (AMP-forming), EC 6.2.1.3
   ATP + CoA + Palmitate → PPi + AMP + H+ + Palmitoyl-CoA  (cytosol)
   Genes: P9515_RS02290

27. Hexadecanoyl-[acyl-carrier protein]:malonyl-CoA C-acyltransferase(decarboxylating, oxoacyl- and enoyl-reducing), EC 1.3.1.9, 2.3.1.86
   NADH + H+ + (2E)-Hexadecenoyl-[acp] → NAD + hexadecanoyl-acp  (cytosol)
   Genes: fabI [P9515_RS01555]

28. Tetradecanoyl-[acyl-carrier protein]:malonyl-CoA C-acyltransferase(decarboxylating, oxoacyl- and enoyl-reducing), EC 1.3.1.9, 2.3.1.86
   NADH + 2 H+ + (2E)-Tetradecenoyl-[acp] → NAD + Myristoyl-ACP  (cytosol)
   Genes: fabI [P9515_RS01555]

29. Hexanoyl-[acyl-carrier protein]:malonyl-CoA C-acyltransferase(decarboxylating, oxoacyl- and enoyl-reducing), EC 1.3.1.9, 2.3.1.86
   NADH + H+ + (2E)-Hexenoyl-[acp] → NAD + Hexanoyl-ACP  (cytosol)
   Genes: fabI [P9515_RS01555]

Genes: fabF, P9515_RS00800, accC, accB, fabI, fabD, P9515_RS03465, fabG, P9515_RS02085, P9515_RS02290